alpha-Linolenic acid metabolism in an organism or community that the file does not name
Subsystem of model_lipids_cyano_yo (joanag05/GSM_network_reconstruction_of_Synechocystis), a genome-scale metabolic model of an organism or community that the file does not name. It holds 6 reactions.

1. H2O + 1-hexadecanoyl-2-(9Z-octadecenoyl)-sn-glycero-3-phosphocholine => 1-hexadecanoyl-sn-glycero-3-phosphocholine + H+ + (9Z)-Octadecenoic acid (BMGR5862__cytop), EC 3.1.1.4
   1-hexadecanoyl-2-(9Z-octadecenoyl)-sn-glycero-3-phosphocholine + H2O → 1-hexadecanoyl-sn-glycero-3-phosphocholine + (9Z)-Octadecenoic acid + H+  (cytoplasmic)

2. H2O + 1-(9Z-octadecenoyl)-2-(9Z,12Z-hexadecadienoyl)-sn-glycero-3-phosphocholine => H+ + Hexadecanedioate + 1-(9Z-octadecenoyl)-sn-glycero-3-phosphocholine (BMGR5852__cytop), EC 3.1.1.4
   1-(9Z-octadecenoyl)-2-(9Z,12Z-hexadecadienoyl)-sn-glycero-3-phosphocholine + H2O → Hexadecanedioate + 1-(9Z-octadecenoyl)-sn-glycero-3-phosphocholine + H+  (cytoplasmic)

3. H2O + 1-(9Z,12Z-hexadecadienoyl)-2-(9Z,12Z,15Z-octadecatrienoyl)-sn-glycero-3-phosphocholine => 2-(9Z,12Z,15Z-octadecatrienoyl)-sn-glycero-3-phosphocholine + H+ + Hexadecanedioate (BMGR5893__cytop), EC 3.1.1.32
   1-(9Z,12Z-hexadecadienoyl)-2-(9Z,12Z,15Z-octadecatrienoyl)-sn-glycero-3-phosphocholine + H2O → Hexadecanedioate + 2-(9Z,12Z,15Z-octadecatrienoyl)-sn-glycero-3-phosphocholine + H+  (cytoplasmic)

4. Oxygen + 2 H+ + 2 Ferrocytochrome b5 + 1-tetradecanoyl-2-(9Z,12Z-octadecadienoyl)-sn-glycero-3-phosphoethanolamine => 2 H2O + 1-tetradecanoyl-2-(6Z,9Z,12Z-octadecatrienoyl)-sn-glycero-3-phosphoethanolamine + 2 Ferricytochrome b5 (BMGR5341__cytop), EC 1.14.19.47
   1-tetradecanoyl-2-(9Z,12Z-octadecadienoyl)-sn-glycero-3-phosphoethanolamine + Oxygen + 2 H+ + 2 Ferrocytochrome b5 → 1-tetradecanoyl-2-(6Z,9Z,12Z-octadecatrienoyl)-sn-glycero-3-phosphoethanolamine + 2 H2O + 2 Ferricytochrome b5  (cytoplasmic)

5. H2O + 1,2-di-(9Z-hexadecenoyl)-sn-glycero-3-phospho-(1'-sn-glycerol) => 2-(9Z-hexadecenoyl)-sn-glycero-3-phospho-(1'-sn-glycerol) + H+ + (9Z)-Hexadecenoic acid (BMGR5913__cytop), EC 3.1.1.26
   1,2-di-(9Z-hexadecenoyl)-sn-glycero-3-phospho-(1'-sn-glycerol) + H2O → 2-(9Z-hexadecenoyl)-sn-glycero-3-phospho-(1'-sn-glycerol) + (9Z)-Hexadecenoic acid + H+  (cytoplasmic)

6. H2O + 1,2-di-(9Z,12Z-octadecadienoyl)-sn-glycero-3-phospho-(1'-sn-glycerol) => 2-(9Z,12Z-octadecadienoyl)-sn-glycero-3-phospho-(1'-sn-glycerol) + H+ + Linoleate (BMGR5910__cytop), EC 3.1.1.26
   H2O + 1,2-di-(9Z,12Z-octadecadienoyl)-sn-glycero-3-phospho-(1'-sn-glycerol) → 2-(9Z,12Z-octadecadienoyl)-sn-glycero-3-phospho-(1'-sn-glycerol) + Linoleate + H+  (cytoplasmic)